# Arginine biosynthesis - Altererythrobacter sp. BO-6
KEGG pathway alh00220
Organism: Altererythrobacter sp. BO-6 (Prokaryotes > Bacteria > Alphaproteobacteria > Altererythrobacter)
Genes are placed on KEGG's reference pathway by orthology. The organism may not use every step.
Class: Metabolism > Amino acid metabolism

Ornithine biosynthesis, glutamate => ornithine (module M00028, complete in this genome):
Step 1: L-Glutamate => N-Acetyl-L-glutamate. Acetyl-CoA + L-Glutamate <=> CoA + N-Acetyl-L-glutamate (R00259, EC 2.3.1.1). Catalysed by glutamate N-acetyltransferase / amino-acid N-acetyltransferase: argJ (G6N82_02145).
Step 2: N-Acetyl-L-glutamate => N-Acetyl-L-glutamate 5-phosphate. ATP + N-Acetyl-L-glutamate <=> ADP + N-Acetyl-L-glutamate 5-phosphate (R02649, EC 2.7.2.8). Catalysed by acetylglutamate kinase: argB (G6N82_07445).
Step 3: N-Acetyl-L-glutamate 5-phosphate => N-Acetyl-L-glutamate 5-semialdehyde. N-Acetyl-L-glutamate 5-semialdehyde + Orthophosphate + NADP+ <=> N-Acetyl-L-glutamate 5-phosphate + NADPH + H+ (R03443, EC 1.2.1.38). Catalysed by N-acetyl-gamma-glutamyl-phosphate reductase: argC (G6N82_12560).
Step 4: N-Acetyl-L-glutamate 5-semialdehyde => N-Acetylornithine. N-Acetylornithine + 2-Oxoglutarate <=> N-Acetyl-L-glutamate 5-semialdehyde + L-Glutamate (R02283, EC 2.6.1.11). Catalysed by acetylornithine/N-succinyldiaminopimelate aminotransferase: G6N82_09785.
Step 5: N-Acetylornithine <=> L-Ornithine. N-Acetylornithine + L-Glutamate <=> L-Ornithine + N-Acetyl-L-glutamate (R02282, EC 2.3.1.35). Catalysed by glutamate N-acetyltransferase / amino-acid N-acetyltransferase: argJ.

Ornithine-ammonia cycle (module M00978, partly present):
Step 1: Ammonia => L-Glutamine. ATP + L-Glutamate + Ammonia <=> ADP + Orthophosphate + L-Glutamine (R00253, EC 6.3.1.2). Catalysed by glutamine synthetase: glnA (G6N82_12550).
Step 2: L-Glutamine => Carbamoyl phosphate. 2 ATP + L-Glutamine + HCO3- + H2O <=> 2 ADP + Orthophosphate + L-Glutamate + Carbamoyl phosphate (R00575, EC 6.3.5.5). Catalysed by carbamoyl-phosphate synthase large subunit: carB (G6N82_01600); carbamoyl-phosphate synthase small subunit: carA (G6N82_01610).
Step 3: Carbamoyl phosphate => L-Citrulline. Carbamoyl phosphate + L-Ornithine <=> Orthophosphate + L-Citrulline (R01398, EC 2.1.3.3). Catalysed by ornithine carbamoyltransferase: argF (G6N82_09790).
Step 4: L-Citrulline => N-(L-Arginino)succinate. Reaction R01954. No gene is listed for this step.
Step 5: N-(L-Arginino)succinate => L-Arginine. N-(L-Arginino)succinate <=> Fumarate + L-Arginine (R01086, EC 4.3.2.1). Catalysed by argininosuccinate lyase: argH (G6N82_12945).
Step 6: L-Arginine => CO2 + Ammonia. Reaction R13308. No gene is listed for this step.

Further reactions:
L-Glutamate <=> Ammonia. L-Glutamate + NAD+ + H2O <=> 2-Oxoglutarate + Ammonia + NADH + H+ (R00243, EC 1.4.1.2). Catalysed by glutamate dehydrogenase: G6N82_08100.
L-Arginine <=> L-Citrulline. L-Arginine + H2O <=> L-Citrulline + Ammonia (R00552, EC 3.5.3.6). Catalysed by arginine deiminase: G6N82_03670.
L-Glutamine => Ammonia. L-Glutamine + H2O <=> L-Glutamate + Ammonia (R00256, EC 3.5.1.2, 6.3.5.5). Catalysed by carbamoyl-phosphate synthase large subunit: carB; carbamoyl-phosphate synthase small subunit: carA; phosphoribosylformylglycinamidine synthase subunit PurQ / glutaminase: purQ (G6N82_03775).

Modules complete in this genome:
Ornithine biosynthesis, glutamate => ornithine (M00028)
